Fatty acid elongation in an organism or community that the file does not name
Subsystem of GCF_964063385.1_Latilactobacillus_curvatus_J116_protein_gapfilled_noO2_appliedMedium (Shinzen31/models_gapfilled), a genome-scale metabolic model of an organism or community that the file does not name. It holds 6 reactions and 1 gene.
The model file names no subsystems; reactions are grouped by the subsystem or pathway that their identifiers have in BiGG, VMH, KEGG or MetaCyc, so a group may be only a fragment of its pathway.

- Octanoyl-CoA + Acetyl-CoA ⇌ 3-Oxodecanoyl-CoA + CoA in the cytosol. Octanoyl-CoA:acetyl-CoA C-acyltransferase (EC 2.3.1.16), encoded by WP_054644483.1 or WP_054644483.1.
- Myristoyl-CoA + Acetyl-CoA ⇌ 3-Oxopalmitoyl-CoA + CoA in the cytosol. myristoyl-CoA:acetylCoA C-myristoyltransferase (EC 2.3.1.155, 2.3.1.16), encoded by WP_054644483.1.
- Lauroyl-CoA + Acetyl-CoA ⇌ 3-Oxotetradecanoyl-CoA + CoA in the cytosol. Lauroyl-CoA:acetyl-CoA C-acyltransferase (EC 2.3.1.16), encoded by WP_054644483.1 or WP_054644483.1.
- Decanoyl-CoA + Acetyl-CoA ⇌ 3-Oxododecanoyl-CoA + CoA in the cytosol. Decanoyl-CoA:acetyl-CoA C-acyltransferase (EC 2.3.1.16), encoded by WP_054644483.1 or WP_054644483.1.
- Hexanoyl-CoA + Acetyl-CoA ⇌ 3-Oxooctanoyl-CoA + CoA in the cytosol. Hexanoyl-CoA:acetyl-CoA C-acyltransferase (EC 2.3.1.16), encoded by WP_054644483.1.
- Butyryl-CoA + Acetyl-CoA ⇌ 3-Oxohexanoyl-CoA + CoA in the cytosol. butanoyl-CoA:acetyl-CoA C-butanoyltransferase (EC 2.3.1.16, 2.3.1.9), encoded by WP_054644483.1 or WP_054644483.1.